Lipoic acid metabolism - Granulicella sp. 5B5
KEGG pathway grb00785
Organism: Granulicella sp. 5B5 (Prokaryotes > Bacteria > Acidobacteriota > Granulicella)
Genes are placed on KEGG's reference pathway by orthology. The organism may not use every step.
Only part of this genome's gene assignments is listed here.
Class: Metabolism > Metabolism of cofactors and vitamins

## Pyruvate oxidation, pyruvate => acetyl-CoA (module M00307, complete in this genome)
1) Pyruvate + Thiamin diphosphate => 2-(alpha-Hydroxyethyl)thiamine diphosphate. Pyruvate + Thiamin diphosphate <=> 2-(alpha-Hydroxyethyl)thiamine diphosphate + CO2 (R00014, EC 1.2.4.1). Catalysed by pyruvate dehydrogenase E1 component: aceE (GOB94_13420).
2) 2-(alpha-Hydroxyethyl)thiamine diphosphate + Enzyme N6-(lipoyl)lysine <=> [Dihydrolipoyllysine-residue acetyltransferase] S-acetyldihydrolipoyllysine + Thiamin diphosphate (R03270, EC 1.2.4.1). Catalysed by pyruvate dehydrogenase E1 component: aceE.
3) [Dihydrolipoyllysine-residue acetyltransferase] S-acetyldihydrolipoyllysine => Acetyl-CoA + Enzyme N6-(dihydrolipoyl)lysine. Acetyl-CoA + Enzyme N6-(dihydrolipoyl)lysine <=> CoA + [Dihydrolipoyllysine-residue acetyltransferase] S-acetyldihydrolipoyllysine (R02569, EC 2.3.1.12). Catalysed by pyruvate dehydrogenase E2 component (dihydrolipoyllysine-residue acetyltransferase): sucB (GOB94_09240).
- Alternative to steps 1-3: Pyruvate => Acetyl-CoA. Pyruvate + CoA + NAD+ <=> Acetyl-CoA + CO2 + NADH + H+ (R00209, EC 1.2.1.104). Catalysed by pyruvate dehydrogenase E1 component: aceE; dihydrolipoyl dehydrogenase: lpdA (GOB94_09260); pyruvate dehydrogenase E2 component (dihydrolipoyllysine-residue acetyltransferase): sucB.
4) Enzyme N6-(dihydrolipoyl)lysine <=> Enzyme N6-(lipoyl)lysine. Enzyme N6-(dihydrolipoyl)lysine + NAD+ <=> Enzyme N6-(lipoyl)lysine + NADH + H+ (R07618, EC 1.8.1.4). Catalysed by dihydrolipoyl dehydrogenase: lpdA.

## Lipoic acid biosynthesis, plants and bacteria, octanoyl-ACP => dihydrolipoyl-E2/H (module M00881, complete in this genome)
1) Octanoyl-[acp] => [Lipoyl-carrier protein E2]-N6-octanoyl-L-lysine. Octanoyl-[acp] + Lipoyl-carrier protein E2 <=> [Lipoyl-carrier protein E2]-N6-octanoyl-L-lysine + Acyl-carrier protein (R12427, EC 2.3.1.181). Catalysed by lipoyl(octanoyl) transferase: lipB (GOB94_09245).
2) [Lipoyl-carrier protein E2]-N6-octanoyl-L-lysine => Enzyme N6-(dihydrolipoyl)lysine. [Lipoyl-carrier protein E2]-N6-octanoyl-L-lysine + [Fe-S] cluster scaffold protein carrying a [4Fe-4S]2+ cluster + 2 S-Adenosyl-L-methionine + 2 Reduced [2Fe-2S] ferredoxin + 8 H+ <=> Enzyme N6-(dihydrolipoyl)lysine + [Fe-S] cluster scaffold protein + 2 Hydrogen sulfide + 4 Fe2+ + 2 L-Methionine + 2 5'-Deoxyadenosine + 2 Oxidized [2Fe-2S] ferredoxin (R12423, EC 2.8.1.8). Catalysed by lipoyl synthase: lipA (GOB94_07775).
3) From the substrate of step 1: Octanoyl-[acp] => [Glycine cleavage system H]-N6-octanoyl-L-lysine. Octanoyl-[acp] + Glycine cleavage system H <=> [Glycine cleavage system H]-N6-octanoyl-L-lysine + Acyl-carrier protein (R12428, EC 2.3.1.181). Catalysed by lipoyl(octanoyl) transferase: lipB.
4) [Glycine cleavage system H]-N6-octanoyl-L-lysine => Dihydrolipoylprotein. [Glycine cleavage system H]-N6-octanoyl-L-lysine + [Fe-S] cluster scaffold protein carrying a [4Fe-4S]2+ cluster + 2 S-Adenosyl-L-methionine + 2 Reduced [2Fe-2S] ferredoxin + 8 H+ <=> Dihydrolipoylprotein + [Fe-S] cluster scaffold protein + 2 Hydrogen sulfide + 4 Fe2+ + 2 L-Methionine + 2 5'-Deoxyadenosine + 2 Oxidized [2Fe-2S] ferredoxin (R12424, EC 2.8.1.8). Catalysed by lipoyl synthase: lipA.

## Glycine cleavage system (module M00621, complete in this genome)
1) Glycine + Lipoylprotein <=> [Protein]-S8-aminomethyldihydrolipoyllysine + CO2 (R03425, EC 1.4.4.2). Catalysed by glycine cleavage system P protein (glycine dehydrogenase) subunit 1: GOB94_12975; glycine cleavage system P protein (glycine dehydrogenase) subunit 2: GOB94_12965.
2) [Protein]-S8-aminomethyldihydrolipoyllysine + Tetrahydrofolate <=> Dihydrolipoylprotein + 5,10-Methylenetetrahydrofolate + Ammonia (R04125, EC 2.1.2.10). Catalysed by glycine cleavage system T protein (aminomethyltransferase): gcvT (GOB94_13005).
3) Dihydrolipoylprotein <=> Lipoylprotein. Dihydrolipoylprotein + NAD+ <=> Lipoylprotein + NADH + H+ (R03815, EC 1.8.1.4). Catalysed by dihydrolipoyl dehydrogenase: lpdA.
4) From the substrate of step 2: Glycine + Tetrahydrofolate => Ammonia + 5,10-Methylenetetrahydrofolate. Glycine + Tetrahydrofolate + NAD+ <=> 5,10-Methylenetetrahydrofolate + Ammonia + CO2 + NADH + H+ (R01221, EC 1.4.1.27). Catalysed by glycine cleavage system P protein (glycine dehydrogenase) subunit 1: GOB94_12975; glycine cleavage system P protein (glycine dehydrogenase) subunit 2: GOB94_12965; dihydrolipoyl dehydrogenase: lpdA; glycine cleavage system T protein (aminomethyltransferase): gcvT; glycine cleavage system H protein: gcvH (GOB94_12980).

## Further reactions
- 2-Oxoglutarate + Thiamin diphosphate => 3-Carboxy-1-hydroxypropyl-ThPP. 2-Oxoglutarate + Thiamin diphosphate <=> 3-Carboxy-1-hydroxypropyl-ThPP + CO2 (R00621, EC 1.2.4.2). Catalysed by 2-oxoglutarate dehydrogenase E1 component: GOB94_04540.
- 3-Carboxy-1-hydroxypropyl-ThPP + Enzyme N6-(lipoyl)lysine <=> [Dihydrolipoyllysine-residue succinyltransferase] S-succinyldihydrolipoyllysine + Thiamin diphosphate (R03316, EC 1.2.4.2). Catalysed by 2-oxoglutarate dehydrogenase E1 component: GOB94_04540.
- Links Thiamin diphosphate + 3-Methyl-2-oxobutanoic acid and 2-Methyl-1-hydroxypropyl-ThPP. 3-Methyl-2-oxobutanoic acid + Thiamin diphosphate <=> 2-Methyl-1-hydroxypropyl-ThPP + CO2 (R07599, EC 1.2.4.4). Catalysed by 2-oxoisovalerate dehydrogenase E1 component: GOB94_00575.
- Links 2-Methyl-1-hydroxypropyl-ThPP + Enzyme N6-(lipoyl)lysine and Thiamin diphosphate + [Dihydrolipoyllysine-residue (2-methylpropanoyl)transferase] S-(2-methylpropanoyl)dihydrolipoyllysine. 2-Methyl-1-hydroxypropyl-ThPP + Enzyme N6-(lipoyl)lysine <=> [Dihydrolipoyllysine-residue (2-methylpropanoyl)transferase] S-(2-methylpropanoyl)dihydrolipoyllysine + Thiamin diphosphate (R07600, EC 1.2.4.4). Catalysed by 2-oxoisovalerate dehydrogenase E1 component: GOB94_00575.
- Links Thiamin diphosphate + 4-Methyl-2-oxopentanoate and 3-Methyl-1-hydroxybutyl-ThPP. 4-Methyl-2-oxopentanoate + Thiamin diphosphate <=> 3-Methyl-1-hydroxybutyl-ThPP + CO2 (R07601, EC 1.2.4.4). Catalysed by 2-oxoisovalerate dehydrogenase E1 component: GOB94_00575.
- Links 3-Methyl-1-hydroxybutyl-ThPP + Enzyme N6-(lipoyl)lysine and Thiamin diphosphate + [Dihydrolipoyllysine-residue (2-methylpropanoyl)transferase] S-(3-methylbutanoyl)dihydrolipoyllysine. 3-Methyl-1-hydroxybutyl-ThPP + Enzyme N6-(lipoyl)lysine <=> [Dihydrolipoyllysine-residue (2-methylpropanoyl)transferase] S-(3-methylbutanoyl)dihydrolipoyllysine + Thiamin diphosphate (R07602, EC 1.2.4.4). Catalysed by 2-oxoisovalerate dehydrogenase E1 component: GOB94_00575.
- Links Thiamin diphosphate + (S)-3-Methyl-2-oxopentanoic acid and 2-Methyl-1-hydroxybutyl-ThPP. (S)-3-Methyl-2-oxopentanoic acid + Thiamin diphosphate <=> 2-Methyl-1-hydroxybutyl-ThPP + CO2 (R07603, EC 1.2.4.4). Catalysed by 2-oxoisovalerate dehydrogenase E1 component: GOB94_00575.
- Links 2-Methyl-1-hydroxybutyl-ThPP + Enzyme N6-(lipoyl)lysine and Thiamin diphosphate + [Dihydrolipoyllysine-residue (2-methylpropanoyl)transferase] S-(2-methylbutanoyl)dihydrolipoyllysine. 2-Methyl-1-hydroxybutyl-ThPP + Enzyme N6-(lipoyl)lysine <=> [Dihydrolipoyllysine-residue (2-methylpropanoyl)transferase] S-(2-methylbutanoyl)dihydrolipoyllysine + Thiamin diphosphate (R07604, EC 1.2.4.4). Catalysed by 2-oxoisovalerate dehydrogenase E1 component: GOB94_00575.

## Modules complete in this genome
- Glycine cleavage system (M00621)
- Pyruvate oxidation, pyruvate => acetyl-CoA (M00307)
- Lipoic acid biosynthesis, plants and bacteria, octanoyl-ACP => dihydrolipoyl-E2/H (M00881)
